One subsystem of allFastcore_output (diCenzo-GC/Tn-Core), a genome-scale metabolic model of an organism or community that the file does not name: 3 reactions and 3 genes.
The model file names no subsystems; reactions are grouped by the subsystem or pathway that their identifiers have in BiGG, VMH, KEGG or MetaCyc, so a group may be only a fragment of its pathway.

- trdrd + 3-phosphoadenylylsulfate → trdox + Sulfite + Adenosine 3-5-bisphosphate in the cytosol. adenosine 3',5'-bisphosphate,sulfite:oxidized-thioredoxin oxidoreductase (EC 1.8.4.8), encoded by smc00092 and smc00092. PROTEIN_ASSOCIATION:(cysH and cysH);KEGG_RID:R02021;PROTEIN_CLASS:1.8.4.8
- 3 H2O + 3 NADP + H2S ⇌ 4 H+ + Sulfite + 3 NADPH in the cytosol. hydrogen-sulfide:NADP+ oxidoreductase (EC 1.8.1.2, 1.8.2.2), encoded by smc02124 and unknown gene. PROTEIN_ASSOCIATION:(smc02124 and Unknown);KEGG_RID:R00858;PROTEIN_CLASS:1.8.1.2
- H2O + Sulfite + O2 ⇌ H+ + H2O2 + Sulfate in the cytosol. Sulfite:oxygen oxidoreductase (EC 1.8.3.1), encoded by smc04049. PROTEIN_ASSOCIATION:smc04049;PROTEIN_CLASS:1.8.3.1

Genes: smc00092, smc02124, smc04049

Subsystem: Sulfur metabolism